Cofactor and Prosthetic Group Metabolism in an organism or community that the file does not name
Subsystem of P1_C10 (Mvgnu/glyclact), a genome-scale metabolic model of an organism or community that the file does not name. It holds 3 reactions and 10 genes.
The model file names no subsystems; reactions are grouped by the subsystem or pathway that their identifiers have in BiGG, VMH, KEGG or MetaCyc, so a group may be only a fragment of its pathway.

- Hydrogen peroxide + Reduced thioredoxin -> 2 H2O + Oxidized thioredoxin in the cytosol. Hydrogen peroxide reductase (thioredoxin) (EC 1.11.1.15, 1.11.1.16), encoded by NLLLEJLF_01643 or NLLLEJLF_03848 or NLLLEJLF_04429 or (NLLLEJLF_01208 and NLLLEJLF_03848) or (NLLLEJLF_03745 and NLLLEJLF_03848) or (NLLLEJLF_03848 and NLLLEJLF_04537) or (NLLLEJLF_01535 and NLLLEJLF_01536 and NLLLEJLF_03745) or (NLLLEJLF_01535 and NLLLEJLF_01536 and NLLLEJLF_04537) or (NLLLEJLF_01535 and NLLLEJLF_01753 and NLLLEJLF_03745) or (NLLLEJLF_01535 and NLLLEJLF_01753 and NLLLEJLF_04537).
- N-Lipoyl gcvh-L protein + Nicotinamide adenine dinucleotide -> N-Lipoyl ADP-ribose gcvh-L protein + Nicotinamide in the cytosol. GcvH-L complex ADP ribosylation, no gene assigned.
- N-Lipoyl ADP-ribose gcvh-L protein + H2O -> ADPribose + N-Lipoyl gcvh-L protein + H+ in the cytosol. GcvH-L complex reverse ADP ribosylation, encoded by NLLLEJLF_01241.